Fatty acid oxidation in Gallus gallus
Subsystem of No description (dengxiao01/model_contorl), a genome-scale metabolic model of Gallus gallus. It holds 3 reactions and 2 genes.
The model file names no subsystems; reactions are grouped by the subsystem or pathway that their identifiers have in BiGG, VMH, KEGG or MetaCyc, so a group may be only a fragment of its pathway.

1. mnxr173886, EC 4.1.1.94
   (2S)-ethylmalonyl-CoA + H(+) <=> butanoyl-CoA + CO2  (generic compartment 1)
   Genes: ECHDC1

2. mnxr190503, EC 2.3.1.16, 2.3.1.9
   3-oxotetradecanoyl-CoA + CoA <=> acetyl-CoA + dodecanoyl-CoA  (generic compartment 1)
   Genes: SCP2

3. mnxr189311, EC 2.3.1.16
   (7Z)-hexadecenoyl-CoA + acetyl-CoA <=> 3-oxo-(9Z-octadecenoyl)-CoA + CoA  (generic compartment 1)
   Genes: SCP2

Genes: ECHDC1, SCP2